A KEGG organism pathway
Organism: Paenibacillus salivarius (Prokaryotes > Bacteria > Bacilli > Paenibacillus)
The steps and any description are KEGG's general ones. This genome's genes are matched to them by orthology.
Only part of this genome's gene assignments is listed here.

Reactions:
* Pyruvate => (S)-2-Acetolactate. (S)-2-Acetolactate + CO2 <=> 2 Pyruvate (R00226, EC 2.2.1.6). Catalysed by acetolactate synthase I/III small subunit: ilvN (ACSFXJ_18650).
* 2-Oxobutanoate => (S)-2-Aceto-2-hydroxybutanoate. Pyruvate + 2-Oxobutanoate <=> (S)-2-Aceto-2-hydroxybutanoate + CO2 (R08648, EC 2.2.1.6). Catalysed by acetolactate synthase I/III small subunit: ilvN.
* (R)-2-Methylmalate => 2-Methylmaleate. (R)-2-Methylmalate <=> 2-Methylmaleate + H2O (R03896, EC 4.2.1.35). Catalysed by 3-isopropylmalate/(R)-2-methylmalate dehydratase small subunit: leuD (ACSFXJ_11535).
* 2-Methylmaleate => D-erythro-3-Methylmalate. 2-Methylmaleate + H2O <=> D-erythro-3-Methylmalate (R03898, EC 4.2.1.35). Catalysed by 3-isopropylmalate/(R)-2-methylmalate dehydratase small subunit: leuD.
* D-erythro-3-Methylmalate => 2-Oxobutanoate. 2-Oxobutanoate + CO2 + NADH + H+ <=> D-erythro-3-Methylmalate + NAD+ (R00994, EC 1.1.1.85). Catalysed by 3-isopropylmalate dehydrogenase: leuB (ACSFXJ_18640).
* Isocitrate => Oxalosuccinate. Isocitrate + NADP+ <=> Oxalosuccinate + NADPH + H+ (R01899, EC 1.1.1.42). Catalysed by isocitrate dehydrogenase: icd (ACSFXJ_17975).
* Oxalosuccinate => 2-Oxoglutarate. Oxalosuccinate <=> 2-Oxoglutarate + CO2 (R00268, EC 1.1.1.42). Catalysed by isocitrate dehydrogenase: icd.
* Isocitrate => 2-Oxoglutarate. Isocitrate + NADP+ <=> 2-Oxoglutarate + CO2 + NADPH + H+ (R00267, EC 1.1.1.42). Catalysed by isocitrate dehydrogenase: icd.
* alpha-Isopropylmalate => 2-Isopropylmaleate. alpha-Isopropylmalate <=> 2-Isopropylmaleate + H2O (R03968, EC 4.2.1.33). Catalysed by 3-isopropylmalate/(R)-2-methylmalate dehydratase small subunit: leuD.
* 2-Isopropylmaleate => (2R,3S)-3-Isopropylmalate. (2R,3S)-3-Isopropylmalate <=> 2-Isopropylmaleate + H2O (R04001, EC 4.2.1.33). Catalysed by 3-isopropylmalate/(R)-2-methylmalate dehydratase small subunit: leuD.
* (2R,3S)-3-Isopropylmalate => (2S)-2-Isopropyl-3-oxosuccinate. (2R,3S)-3-Isopropylmalate + NAD+ <=> (2S)-2-Isopropyl-3-oxosuccinate + NADH + H+ (R04426, EC 1.1.1.85). Catalysed by 3-isopropylmalate dehydrogenase: leuB.
* 4-Phospho-L-aspartate => L-Aspartate 4-semialdehyde. L-Aspartate 4-semialdehyde + Orthophosphate + NADP+ <=> 4-Phospho-L-aspartate + NADPH + H+ (R02291, EC 1.2.1.11). Catalysed by aspartate-semialdehyde dehydrogenase: asd (ACSFXJ_13700).
* alpha-Isopropylmalate => (2R,3S)-3-Isopropylmalate. (2R,3S)-3-Isopropylmalate <=> alpha-Isopropylmalate (R10170, EC 4.2.1.33). Catalysed by 3-isopropylmalate/(R)-2-methylmalate dehydratase small subunit: leuD.
* (2R,3S)-3-Isopropylmalate => 4-Methyl-2-oxopentanoate. (2R,3S)-3-Isopropylmalate + NAD+ <=> 4-Methyl-2-oxopentanoate + CO2 + NADH + H+ (R10052, EC 1.1.1.85). Catalysed by 3-isopropylmalate dehydrogenase: leuB.

This pathway is 2-Oxocarboxylic acid metabolism - Paenibacillus salivarius.
KEGG pathway pady01210
Class: Pathway map

2-Oxocarboxylic acids, also called 2-oxo acids and alpha-keto acids, are the most elementary set of metabolites that includes pyruvate (2-oxopropanoate), 2-oxobutanoate, oxaloacetate (2-oxosuccinate) and 2-oxoglutarate. This diagram illustrates the architecture of chain extension and modification reaction modules for 2-oxocarboxylic acids. The chain extension module RM001 is a tricarboxylic pathway where acetyl-CoA derived carbon is used to extend the chain length by one. The chain modification modules RM002 (including RM032) and RM033, together with a reductive amination step (RC00006 or RC00036), generate basic and branched-chain amino acids, respectively. The modification module RM030 is used in the biosynthesis of glucosinolates, a class of plant secondary metabolites, for conversion to oxime followed by addition of thio-glucose moiety. Furthermore, the chain extension from 2-oxoadipate to 2-oxosuberate is followed by coenzyme B biosynthesis in methonogenic archaea.
